Cardiolipin Biosynthesis CL(11:0/21:0/21:0/i-21:0) (SMP0185561)

Organism: Homo sapiens
Category: Metabolite Pathway / Metabolic

Summary:
Cardiolipin (CL) is an important component of the inner mitochondrial membrane where it constitutes about 20% of the total lipid composition. It is essential for the optimal function of numerous enzymes that are involved in mitochondrial energy metabolism (Wikipedia). Cardiolipin biosynthesis occurs mainly in the mitochondria, but there also exists an alternative synthesis route for CDP-diacylglycerol that takes place in the endoplasmic reticulum. This second route may supplement this pathway. All membrane-localized enzymes are coloured dark green in the image. First, dihydroxyacetone phosphate (or glycerone phosphate) from glycolysis is used by the cytosolic enzyme glycerol-3-phosphate dehydrogenase [NAD(+)] to synthesize sn-glycerol 3-phosphate. Second, the mitochondrial outer membrane enzyme glycerol-3-phosphate acyltransferase esterifies an acyl-group to the sn-1 position of sn-glycerol 3-phosphate to form 1-acyl-sn-glycerol 3-phosphate (lysophosphatidic acid or LPA). Third, the enzyme 1-acyl-sn-glycerol-3-phosphate acyltransferase converts LPA into phosphatidic acid (PA or 1,2-diacyl-sn-glycerol 3-phosphate) by esterifying an acyl-group to the sn-2 position of the glycerol backbone. PA is then transferred to the inner mitochondrial membrane to continue cardiolipin synthesis. Fourth, magnesium-dependent phosphatidate cytidylyltransferase catalyzes the conversion of PA into CDP-diacylglycerol. Fifth, CDP-diacylglycerol--glycerol-3-phosphate 3-phosphatidyltransferase synthesizes phosphatidylglycerophosphate (PGP). Sixth, phosphatidylglycerophosphatase and protein-tyrosine phosphatase dephosphorylates PGP to form phosphatidylglycerol (PG). Last, cardiolipin synthase catalyzes the synthesis of cardiolipin by transferring a phosphatidyl group from a second CDP-diacylglycerol to PG. It requires a divalent metal cation cofactor.

References:
PMID 16678169, PMID 21173190, PMID 22409430, PMID 18238778, PMID 16460752, PMID 24549054, PMID 7772607, PMID 14702039, PMID 17974005